AUG25_reduced_model_CF_ZeLa_P4_Bio147 (LewisLabUCSD/iCHO3K): TRANSPORT, EXTRACELLULAR (part 4 of 5)
Organism: an organism or community that the file does not name
841 reactions and 187 genes.

- l-proline [cytosol] + sodium [extracellular space] + l-phenylalanine [extracellular space] -> l-phenylalanine [cytosol] + sodium [cytosol] + l-proline [extracellular space]. Y+LAT2 Utilized transport, encoded by Slc7a6 and Slc3a2.
- l-phenylalanine [cytosol] + sodium [extracellular space] + l-valine [extracellular space] -> l-valine [cytosol] + sodium [cytosol] + l-phenylalanine [extracellular space]. Y+LAT2 Utilized transport, encoded by Slc7a6 and Slc3a2.
- l-valine [cytosol] + sodium [extracellular space] + l-phenylalanine [extracellular space] -> l-phenylalanine [cytosol] + sodium [cytosol] + l-valine [extracellular space]. Y+LAT2 Utilized transport, encoded by Slc7a6 and Slc3a2.
- l-phenylalanine [cytosol] + sodium [extracellular space] + l-threonine [extracellular space] -> l-threonine [cytosol] + sodium [cytosol] + l-phenylalanine [extracellular space]. Y+LAT2 Utilized transport, encoded by Slc7a6 and Slc3a2.
- l-threonine [cytosol] + sodium [extracellular space] + l-phenylalanine [extracellular space] -> l-phenylalanine [cytosol] + sodium [cytosol] + l-threonine [extracellular space]. Y+LAT2 Utilized transport, encoded by Slc7a6 and Slc3a2.
- ornithine [extracellular space] + l-phenylalanine [cytosol] -> ornithine [cytosol] + l-phenylalanine [extracellular space]. Amino Acid-Polyamine-Organocation (APC) TCDB:2.A.3.8.15, encoded by (Slc7a6 or Slc7a9) and Slc3a2.
- ornithine [cytosol] + sodium [extracellular space] + l-tryptophan [extracellular space] -> ornithine [extracellular space] + l-tryptophan [cytosol] + sodium [cytosol]. Y+LAT2 Utilized transport, encoded by Slc7a6 and Slc3a2.
- ornithine [extracellular space] + l-methionine [cytosol] -> ornithine [cytosol] + l-methionine [extracellular space]. Amino Acid-Polyamine-Organocation (APC) TCDB:2.A.3.8.15, encoded by (Slc7a6 or Slc7a9) and Slc3a2.
- l-proline [cytosol] + sodium [extracellular space] + l-methionine [extracellular space] -> l-methionine [cytosol] + sodium [cytosol] + l-proline [extracellular space]. Y+LAT2 Utilized transport, encoded by Slc7a6 and Slc3a2.
- l-methionine [cytosol] + sodium [extracellular space] + l-proline [extracellular space] -> l-proline [cytosol] + sodium [cytosol] + l-methionine [extracellular space]. Y+LAT2 Utilized transport, encoded by Slc7a6 and Slc3a2.
- l-valine [cytosol] + sodium [extracellular space] + l-methionine [extracellular space] -> l-methionine [cytosol] + sodium [cytosol] + l-valine [extracellular space]. Y+LAT2 Utilized transport, encoded by Slc7a6 and Slc3a2.
- l-methionine [cytosol] + sodium [extracellular space] + l-valine [extracellular space] -> l-valine [cytosol] + sodium [cytosol] + l-methionine [extracellular space]. Y+LAT2 Utilized transport, encoded by Slc7a6 and Slc3a2.
- l-threonine [cytosol] + sodium [extracellular space] + l-methionine [extracellular space] -> l-methionine [cytosol] + sodium [cytosol] + l-threonine [extracellular space]. Y+LAT2 Utilized transport, encoded by Slc7a6 and Slc3a2.
- l-methionine [cytosol] + sodium [extracellular space] + l-threonine [extracellular space] -> l-threonine [cytosol] + sodium [cytosol] + l-methionine [extracellular space]. Y+LAT2 Utilized transport, encoded by Slc7a6 and Slc3a2.
- l-threonine [cytosol] + l-serine [extracellular space] <-> l-serine [cytosol] + l-threonine [extracellular space]. Amino Acid-Polyamine-Organocation (APC) TCDB:2.A.3.8.1, encoded by Slc7a5.
- l-valine [cytosol] + l-serine [extracellular space] <-> l-serine [cytosol] + l-valine [extracellular space]. Amino Acid-Polyamine-Organocation (APC) TCDB:2.A.3.8.1, encoded by Slc7a5.
- l-serine [cytosol] + sodium [extracellular space] + l-tryptophan [extracellular space] -> l-tryptophan [cytosol] + sodium [cytosol] + l-serine [extracellular space]. Y+LAT2 Utilized transport, encoded by Slc7a6 and Slc3a2.
- l-tryptophan [cytosol] + sodium [extracellular space] + l-serine [extracellular space] -> l-serine [cytosol] + sodium [cytosol] + l-tryptophan [extracellular space]. Y+LAT2 Utilized transport, encoded by Slc7a6 and Slc3a2.
- l-serine [cytosol] + sodium [extracellular space] + l-tyrosine [extracellular space] -> l-tyrosine [cytosol] + sodium [cytosol] + l-serine [extracellular space]. Y+LAT2 Utilized transport, encoded by Slc7a6 and Slc3a2.
- l-tyrosine [cytosol] + sodium [extracellular space] + l-serine [extracellular space] -> l-serine [cytosol] + sodium [cytosol] + l-tyrosine [extracellular space]. Y+LAT2 Utilized transport, encoded by Slc7a6 and Slc3a2.
- l-serine [cytosol] + sodium [extracellular space] + l-proline [extracellular space] -> l-proline [cytosol] + sodium [cytosol] + l-serine [extracellular space]. Y+LAT2 Utilized transport, encoded by Slc7a6 and Slc3a2.
- l-proline [cytosol] + l-tyrosine [extracellular space] <-> l-tyrosine [cytosol] + l-proline [extracellular space]. Amino Acid-Polyamine-Organocation (APC) TCDB:2.A.3.8.1, encoded by Slc7a5.
- l-valine [cytosol] + l-proline [extracellular space] <-> l-proline [cytosol] + l-valine [extracellular space]. Amino Acid-Polyamine-Organocation (APC) TCDB:2.A.3.8.1, encoded by Slc7a5 and Slc3a2.
- l-threonine [cytosol] + l-proline [extracellular space] <-> l-proline [cytosol] + l-threonine [extracellular space]. Amino Acid-Polyamine-Organocation (APC) TCDB:2.A.3.8.1, encoded by Slc7a5 and Slc3a2.
- l-proline [cytosol] + sodium [extracellular space] + l-serine [extracellular space] -> l-serine [cytosol] + sodium [cytosol] + l-proline [extracellular space]. Y+LAT2 Utilized transport, encoded by Slc7a6 and Slc3a2.
- l-tryptophan [cytosol] + sodium [extracellular space] + l-proline [extracellular space] -> l-proline [cytosol] + sodium [cytosol] + l-tryptophan [extracellular space]. Y+LAT2 Utilized transport, encoded by Slc7a6 and Slc3a2.
- l-proline [cytosol] + sodium [extracellular space] + l-tryptophan [extracellular space] -> l-tryptophan [cytosol] + sodium [cytosol] + l-proline [extracellular space]. Y+LAT2 Utilized transport, encoded by Slc7a6 and Slc3a2.
- l-tyrosine [cytosol] + sodium [extracellular space] + l-proline [extracellular space] -> l-proline [cytosol] + sodium [cytosol] + l-tyrosine [extracellular space]. Y+LAT2 Utilized transport, encoded by Slc7a6 and Slc3a2.
- l-proline [cytosol] + sodium [extracellular space] + l-tyrosine [extracellular space] -> l-tyrosine [cytosol] + sodium [cytosol] + l-proline [extracellular space]. Y+LAT2 Utilized transport, encoded by Slc7a6 and Slc3a2.
- l-valine [cytosol] + sodium [extracellular space] + l-proline [extracellular space] -> l-proline [cytosol] + sodium [cytosol] + l-valine [extracellular space]. Y+LAT2 Utilized transport, encoded by Slc7a6 and Slc3a2.
- l-proline [cytosol] + sodium [extracellular space] + l-valine [extracellular space] -> l-valine [cytosol] + sodium [cytosol] + l-proline [extracellular space]. Y+LAT2 Utilized transport, encoded by Slc7a6 and Slc3a2.
- l-threonine [cytosol] + sodium [extracellular space] + l-proline [extracellular space] -> l-proline [cytosol] + sodium [cytosol] + l-threonine [extracellular space]. Y+LAT2 Utilized transport, encoded by Slc7a6 and Slc3a2.
- l-proline [cytosol] + sodium [extracellular space] + l-threonine [extracellular space] -> l-threonine [cytosol] + sodium [cytosol] + l-proline [extracellular space]. Y+LAT2 Utilized transport, encoded by Slc7a6 and Slc3a2.
- ornithine [cytosol] + sodium [extracellular space] + l-proline [extracellular space] -> ornithine [extracellular space] + l-proline [cytosol] + sodium [cytosol]. Y+LAT2 Utilized transport, encoded by Slc7a6 and Slc3a2.
- ornithine [extracellular space] + l-tryptophan [cytosol] -> ornithine [cytosol] + l-tryptophan [extracellular space]. Amino Acid-Polyamine-Organocation (APC) TCDB:2.A.3.8.15, encoded by (Slc7a6 or Slc7a9) and Slc3a2.
- ornithine [cytosol] + sodium [extracellular space] + l-phenylalanine [extracellular space] -> ornithine [extracellular space] + l-phenylalanine [cytosol] + sodium [cytosol]. Y+LAT2 Utilized transport, encoded by Slc7a6 and Slc3a2.
- ornithine [extracellular space] + l-tyrosine [cytosol] -> ornithine [cytosol] + l-tyrosine [extracellular space]. Amino Acid-Polyamine-Organocation (APC) TCDB:2.A.3.8.15, encoded by (Slc7a6 or Slc7a9) and Slc3a2.
- ornithine [cytosol] + sodium [extracellular space] + l-tyrosine [extracellular space] -> ornithine [extracellular space] + l-tyrosine [cytosol] + sodium [cytosol]. Y+LAT2 Utilized transport, encoded by Slc7a6 and Slc3a2.
- ornithine [extracellular space] + l-proline [cytosol] -> ornithine [cytosol] + l-proline [extracellular space]. Amino Acid-Polyamine-Organocation (APC) TCDB:2.A.3.8.15, encoded by (Slc7a6 or Slc7a9) and Slc3a2.
- ornithine [cytosol] + sodium [extracellular space] + l-valine [extracellular space] -> ornithine [extracellular space] + l-valine [cytosol] + sodium [cytosol]. Y+LAT2 Utilized transport, encoded by Slc7a6 and Slc3a2.
- ornithine [extracellular space] + l-valine [cytosol] -> ornithine [cytosol] + l-valine [extracellular space]. Amino Acid-Polyamine-Organocation (APC) TCDB:2.A.3.8.15, encoded by (Slc7a6 or Slc7a9) and Slc3a2.
- ornithine [cytosol] + sodium [extracellular space] + l-threonine [extracellular space] -> ornithine [extracellular space] + l-threonine [cytosol] + sodium [cytosol]. Y+LAT2 Utilized transport, encoded by Slc7a6 and Slc3a2.
- ornithine [extracellular space] + l-threonine [cytosol] -> ornithine [cytosol] + l-threonine [extracellular space]. Amino Acid-Polyamine-Organocation (APC) TCDB:2.A.3.8.15, encoded by (Slc7a6 or Slc7a9) and Slc3a2.
- l-threonine [cytosol] + l-tryptophan [extracellular space] <-> l-tryptophan [cytosol] + l-threonine [extracellular space]. Amino Acid-Polyamine-Organocation (APC) TCDB:2.A.3.8.1, encoded by Slc7a5.
- l-threonine [cytosol] + l-tyrosine [extracellular space] <-> l-tyrosine [cytosol] + l-threonine [extracellular space]. Amino Acid-Polyamine-Organocation (APC) TCDB:2.A.3.8.1, encoded by Slc7a5.
- l-threonine [cytosol] + l-valine [extracellular space] <-> l-valine [cytosol] + l-threonine [extracellular space]. Amino Acid-Polyamine-Organocation (APC) TCDB:2.A.3.8.1, encoded by Slc7a5 and Slc3a2.
- l-tryptophan [cytosol] + sodium [extracellular space] + l-threonine [extracellular space] -> l-threonine [cytosol] + sodium [cytosol] + l-tryptophan [extracellular space]. Y+LAT2 Utilized transport, encoded by Slc7a6 and Slc3a2.
- l-threonine [cytosol] + sodium [extracellular space] + l-tryptophan [extracellular space] -> l-tryptophan [cytosol] + sodium [cytosol] + l-threonine [extracellular space]. Y+LAT2 Utilized transport, encoded by Slc7a6 and Slc3a2.
- l-tyrosine [cytosol] + sodium [extracellular space] + l-threonine [extracellular space] -> l-threonine [cytosol] + sodium [cytosol] + l-tyrosine [extracellular space]. Y+LAT2 Utilized transport, encoded by Slc7a6 and Slc3a2.
- l-threonine [cytosol] + sodium [extracellular space] + l-tyrosine [extracellular space] -> l-tyrosine [cytosol] + sodium [cytosol] + l-threonine [extracellular space]. Y+LAT2 Utilized transport, encoded by Slc7a6 and Slc3a2.
- l-valine [cytosol] + sodium [extracellular space] + l-threonine [extracellular space] -> l-threonine [cytosol] + sodium [cytosol] + l-valine [extracellular space]. Y+LAT2 Utilized transport, encoded by Slc7a6 and Slc3a2.
- l-threonine [cytosol] + sodium [extracellular space] + l-valine [extracellular space] -> l-valine [cytosol] + sodium [cytosol] + l-threonine [extracellular space]. Y+LAT2 Utilized transport, encoded by Slc7a6 and Slc3a2.
- l-lysinium(1+) [cytosol] + sodium [extracellular space] + l-threonine [extracellular space] -> l-threonine [cytosol] + sodium [cytosol] + l-lysinium(1+) [extracellular space]. Y+LAT2 Utilized transport, encoded by Slc7a6 and Slc3a2.
- l-proline [cytosol] + l-lysinium(1+) [extracellular space] -> l-lysinium(1+) [cytosol] + l-proline [extracellular space]. Amino Acid-Polyamine-Organocation (APC) TCDB:2.A.3.8.15, encoded by (Slc7a6 or Slc7a9) and Slc3a2.
- l-valine [cytosol] + l-lysinium(1+) [extracellular space] -> l-lysinium(1+) [cytosol] + l-valine [extracellular space]. Amino Acid-Polyamine-Organocation (APC) TCDB:2.A.3.8.15, encoded by (Slc7a6 or Slc7a9) and Slc3a2.
- l-valine [cytosol] + l-tryptophan [extracellular space] <-> l-tryptophan [cytosol] + l-valine [extracellular space]. Amino Acid-Polyamine-Organocation (APC) TCDB:2.A.3.8.1, encoded by Slc7a5.
- l-tyrosine [cytosol] + l-tryptophan [extracellular space] <-> l-tryptophan [cytosol] + l-tyrosine [extracellular space]. Amino Acid-Polyamine-Organocation (APC) TCDB:2.A.3.8.1, encoded by Slc7a5.
- l-tryptophan [cytosol] + sodium [extracellular space] + l-tyrosine [extracellular space] -> l-tyrosine [cytosol] + sodium [cytosol] + l-tryptophan [extracellular space]. Y+LAT2 Utilized transport, encoded by Slc7a6 and Slc3a2.
- l-tyrosine [cytosol] + sodium [extracellular space] + l-tryptophan [extracellular space] -> l-tryptophan [cytosol] + sodium [cytosol] + l-tyrosine [extracellular space]. Y+LAT2 Utilized transport, encoded by Slc7a6 and Slc3a2.
- l-tryptophan [cytosol] + sodium [extracellular space] + l-valine [extracellular space] -> l-valine [cytosol] + sodium [cytosol] + l-tryptophan [extracellular space]. Y+LAT2 Utilized transport, encoded by Slc7a6 and Slc3a2.
- l-valine [cytosol] + sodium [extracellular space] + l-tryptophan [extracellular space] -> l-tryptophan [cytosol] + sodium [cytosol] + l-valine [extracellular space]. Y+LAT2 Utilized transport, encoded by Slc7a6 and Slc3a2.
- l-valine [cytosol] + l-tyrosine [extracellular space] <-> l-tyrosine [cytosol] + l-valine [extracellular space]. Amino Acid-Polyamine-Organocation (APC) TCDB:2.A.3.8.1, encoded by Slc7a5.
- l-tyrosine [cytosol] + sodium [extracellular space] + l-valine [extracellular space] -> l-valine [cytosol] + sodium [cytosol] + l-tyrosine [extracellular space]. Y+LAT2 Utilized transport, encoded by Slc7a6 and Slc3a2.
- l-valine [cytosol] + sodium [extracellular space] + l-tyrosine [extracellular space] -> l-tyrosine [cytosol] + sodium [cytosol] + l-valine [extracellular space]. Y+LAT2 Utilized transport, encoded by Slc7a6 and Slc3a2.
- l-serine [cytosol] + sodium [extracellular space] + l-valine [extracellular space] -> l-valine [cytosol] + sodium [cytosol] + l-serine [extracellular space]. Y+LAT2 Utilized transport, encoded by Slc7a6 and Slc3a2.
- l-valine [cytosol] + sodium [extracellular space] + l-serine [extracellular space] -> l-serine [cytosol] + sodium [cytosol] + l-valine [extracellular space]. Y+LAT2 Utilized transport, encoded by Slc7a6 and Slc3a2.
- l-valine [cytosol] + l-argininium(1+) [extracellular space] -> l-argininium(1+) [cytosol] + l-valine [extracellular space]. Amino Acid-Polyamine-Organocation (APC) TCDB:2.A.3.8.15, encoded by (Slc7a6 or Slc7a9) and Slc3a2.
- l-threonine [cytosol] + l-lysinium(1+) [extracellular space] -> l-lysinium(1+) [cytosol] + l-threonine [extracellular space]. Amino Acid-Polyamine-Organocation (APC) TCDB:2.A.3.8.15, encoded by (Slc7a6 or Slc7a9) and Slc3a2.
- l-threonine [cytosol] + l-argininium(1+) [extracellular space] -> l-argininium(1+) [cytosol] + l-threonine [extracellular space]. Amino Acid-Polyamine-Organocation (APC) TCDB:2.A.3.8.15, encoded by (Slc7a6 or Slc7a9) and Slc3a2.
- ornithine [extracellular space] + l-homoserine [cytosol] -> ornithine [cytosol] + l-homoserine [extracellular space]. Amino Acid-Polyamine-Organocation (APC) TCDB:2.A.3.8.15, encoded by (Slc7a6 or Slc7a9) and Slc3a2.
- heparan sulfate proteoglycan [Golgi apparatus] -> heparan sulfate proteoglycan [extracellular space]. heparan sulfate transport, golgi to extracellular, no gene assigned.
- hypoxanthine [extracellular space] <-> hypoxanthine [cytosol]. Hypoxanthine transport, encoded by Slc29a2 or LOC100754792.
- l-iduronate [extracellular space] <-> l-iduronate [cytosol]. L-iduronate transport, extracellular, no gene assigned.
- indole 3 acetate c10h8no2 [cytosol] <-> indole 3 acetate c10h8no2 [extracellular space]. Transport of Indole-3-Acetate, no gene assigned.
- inosine [extracellular space] <-> inosine [cytosol]. Inosine transport (diffusion), encoded by Slc29a2 or LOC100754792.
- keratan sulfate ii (core 2-linked) [Golgi apparatus] -> keratan sulfate ii (core 2-linked) [extracellular space]. keratan sulfate II (core2) transport, golgi to extracellular, no gene assigned.
- keratan sulfate ii (core 4-linked) [Golgi apparatus] -> keratan sulfate ii (core 4-linked) [extracellular space]. keratan sulfate II (core4) transport, golgi to extracellular, no gene assigned.
- keratan sulfate i [Golgi apparatus] -> keratan sulfate i [extracellular space]. keratan sulfate I transport, golgi to extracellular, no gene assigned.
- lactose c12h22o11 [Golgi apparatus] -> lactose c12h22o11 [extracellular space]. lactose transport from Golgi to extracellular (via vesicle), no gene assigned.
- d-mannose [extracellular space] <-> d-mannose [cytosol]. mannose transport (uniport), encoded by Slc2a1 or Slc2a2 or LOC100770570.
- atp c10h12n5o13p3 [cytosol] + h2o [cytosol] + 3 sodium [cytosol] + 2 potassium [extracellular space] -> H+ [cytosol] + phosphate [cytosol] + adp c10h12n5o10p2 [cytosol] + 3 sodium [extracellular space] + 2 potassium [cytosol]. Na+/K+ exchanging ATPase (EC 3.6.3.9), encoded by (Atp1b1 and Atp1a3) or (Atp1b1 and Atp1a4) or (Atp1b1 and Atp1a2) or (Atp1b1 and Atp1a1) or (Atp1b2 and Atp1a3) or (Atp1b2 and Atp1a4) or (Atp1b2 and Atp1a2) or (Atp1b2 and Atp1a1) or (Atp1b3 and Atp1a3) or (Atp1b3 and Atp1a4) or (Atp1b3 and Atp1a2) or (Atp1b3 and Atp1a1).
- 9-o-acetylated gd3 [cytosol] <-> 9-o-acetylated gd3 [extracellular space]. oagd3 hs transport, no gene assigned.
- atp c10h12n5o13p3 [cytosol] + h2o [cytosol] + 1-alkyl 2-acteylglycerol 3-phosphocholine [cytosol] -> H+ [cytosol] + phosphate [cytosol] + adp c10h12n5o10p2 [cytosol] + 1-alkyl 2-acteylglycerol 3-phosphocholine [extracellular space]. Transport of 1-Alkyl 2-Acteylglycerol 3-Phosphocholine, encoded by Abcb4 or Abca1 or Atp8b1 or Atp8b2 or Atp10a.
- atp c10h12n5o13p3 [cytosol] + h2o [cytosol] + phosphatidylglycerol(1-) [cytosol] -> H+ [cytosol] + phosphate [cytosol] + adp c10h12n5o10p2 [cytosol] + phosphatidylglycerol(1-) [extracellular space]. Phosphatidylglycerol Transport by ABCa3, encoded by Abca3.
- H+ [extracellular space] + keto-phenylpyruvate [extracellular space] <-> H+ [cytosol] + phenylpyruvate [cytosol]. Transport of Phenylpyruvate via Proton Symport, encoded by Slc16a1 or Slc16a7 or Slc16a3.
- 1.5 sodium [extracellular space] + phosphate [extracellular space] <-> phosphate [cytosol] + 1.5 sodium [cytosol]. phosphate transport in/out via Na+ symporter, encoded by Slc20a1 or Slc20a2.
- 2 sodium [extracellular space] + phosphate [extracellular space] <-> phosphate [cytosol] + 2 sodium [cytosol]. phosphate transport in/out via two Na+ symporter, encoded by Slc34a3 or Slc20a2 or Slc20a1.
- H+ [extracellular space] + pyruvate [extracellular space] <-> H+ [cytosol] + pyruvate [cytosol]. pyruvate reversible transport via proton symport, encoded by Slc16a3 or Slc16a7 or Slc16a1.
- acetoacetate [cytosol] + pyruvate [extracellular space] <-> pyruvate [cytosol] + acetoacetate [extracellular space]. Acetoacetate/Pyruvate extracellular transport, encoded by Slc16a1.
- H+ [extracellular space] + acetoacetate [extracellular space] <-> H+ [cytosol] + acetoacetate [cytosol]. acetoacetate transport via proton symport, encoded by Slc16a1 or Slc16a7 or Slc16a8 or Slc16a3 or Slc16a14.
- acetoacetate [cytosol] + acetate [extracellular space] <-> acetate [cytosol] + acetoacetate [extracellular space]. Acetoacetate/Acetate extracellular transport, encoded by Slc16a1.
- H+ [extracellular space] + acetate [extracellular space] <-> H+ [cytosol] + acetate [cytosol]. acetate reversible transport via proton symport, encoded by Slc16a1 or Slc16a7 or Slc16a8 or Slc16a3 or Slc16a14.
- 2 hydroxybutyrate c4h7o3 [cytosol] + acetate [extracellular space] <-> acetate [cytosol] + 2 hydroxybutyrate c4h7o3 [extracellular space]. 2-Hydroxybutyrate/Acetate extracellular transport, encoded by Slc16a1.
- H+ [extracellular space] + 2 hydroxybutyrate c4h7o3 [extracellular space] <-> H+ [cytosol] + 2 hydroxybutyrate c4h7o3 [cytosol]. 2-hydroxybutyrate cotransport with proton, encoded by Slc16a7 or Slc16a1 or Slc16a3 or Slc16a8.
- acetoacetate [cytosol] + 2 hydroxybutyrate c4h7o3 [extracellular space] <-> 2 hydroxybutyrate c4h7o3 [cytosol] + acetoacetate [extracellular space]. 2-Hydroxybutyrate/Acetoacetate extracellular transport, encoded by Slc16a1.
- 2 hydroxybutyrate c4h7o3 [cytosol] + pyruvate [extracellular space] <-> pyruvate [cytosol] + 2 hydroxybutyrate c4h7o3 [extracellular space]. 2-Hydroxybutyrate/pyruvate extracellular transport, encoded by Slc16a1.
- 2 hydroxybutyrate c4h7o3 [cytosol] + formate [extracellular space] <-> formate [cytosol] + 2 hydroxybutyrate c4h7o3 [extracellular space]. 2-Hydroxybutyrate/Formate extracellular transport, encoded by Slc16a1.
- 2 hydroxybutyrate c4h7o3 [cytosol] + propionate (n-c3:0) [extracellular space] <-> 2 hydroxybutyrate c4h7o3 [extracellular space] + propionate (n-c3:0) [cytosol]. 2-Hydroxybutyrate/Propionate extracellular transport, encoded by Slc16a1.
- (s)-lactate [extracellular space] + 2 hydroxybutyrate c4h7o3 [cytosol] <-> (s)-lactate [cytosol] + 2 hydroxybutyrate c4h7o3 [extracellular space]. 2-Hydroxybutyrate/Lactate extracellular transport, encoded by Slc16a1.
- 2 hydroxybutyrate c4h7o3 [cytosol] + butyrate (n-c4:0) [extracellular space] <-> 2 hydroxybutyrate c4h7o3 [extracellular space] + butyrate (n-c4:0) [cytosol]. 2-Hydroxybutyrate/Butyrate extracellular transport, encoded by Slc16a1.
- 2 hydroxybutyrate c4h7o3 [cytosol] + retinoate [extracellular space] <-> 2 hydroxybutyrate c4h7o3 [extracellular space] + retinoate [cytosol]. 2-Hydroxybutyrate/retinoate extracellular transport, encoded by Slc16a1.
- 2 hydroxybutyrate c4h7o3 [cytosol] + 2-oxoglutarate [extracellular space] <-> 2-oxoglutarate [cytosol] + 2 hydroxybutyrate c4h7o3 [extracellular space]. 2-oxoglutarate/2-hydroxybutyrate extracellular transport, encoded by Slc16a1.
- 2 hydroxybutyrate c4h7o3 [cytosol] + (r)-3-hydroxybutanoate [extracellular space] <-> 2 hydroxybutyrate c4h7o3 [extracellular space] + (r)-3-hydroxybutanoate [cytosol]. 3-hydroxybutyrate/2-hydroxybutyrate extracellular transport, encoded by Slc16a1.
- (r)-3-hydroxybutanoate [cytosol] + pyruvate [extracellular space] <-> pyruvate [cytosol] + (r)-3-hydroxybutanoate [extracellular space]. Major Facilitator(MFS) TCDB:2.A.1.13.1, encoded by Slc16a1.
- 2-oxoglutarate [extracellular space] + (r)-3-hydroxybutanoate [cytosol] <-> 2-oxoglutarate [cytosol] + (r)-3-hydroxybutanoate [extracellular space]. 2-oxoglutarate/3-hydroxybutyrate extracellular transport, encoded by Slc16a1.
- homovanillate [cytosol] + 2-oxoglutarate [extracellular space] <-> 2-oxoglutarate [cytosol] + homovanillate [extracellular space]. Transport of Homovanillate by Oat3, encoded by Slc22a8.
- 2-oxoglutarate [cytosol] + pyruvate [extracellular space] <-> pyruvate [cytosol] + 2-oxoglutarate [extracellular space]. Major Facilitator(MFS) TCDB:2.A.1.13.1, encoded by Slc16a1.
- sodium [extracellular space] + 2-oxoglutarate [extracellular space] -> 2-oxoglutarate [cytosol] + sodium [cytosol]. Oxoglutarate active transport, encoded by Slc25a19 or Slc25a21.
- acetate [cytosol] + 2-oxoglutarate [extracellular space] <-> 2-oxoglutarate [cytosol] + acetate [extracellular space]. 2-oxoglutarate/Acetate extracellular transport, encoded by Slc16a1.
- acetate [cytosol] + pyruvate [extracellular space] <-> pyruvate [cytosol] + acetate [extracellular space]. Major Facilitator(MFS) TCDB:2.A.1.13.1, encoded by Slc16a1.
- formate [cytosol] + acetate [extracellular space] <-> acetate [cytosol] + formate [extracellular space]. Acetate/formate extracellular transport, encoded by Slc16a1.
- acetate [extracellular space] + propionate (n-c3:0) [cytosol] <-> acetate [cytosol] + propionate (n-c3:0) [extracellular space]. Acetate/Propionate extracellular transport, encoded by Slc16a1.
- (s)-lactate [cytosol] + acetate [extracellular space] <-> acetate [cytosol] + (s)-lactate [extracellular space]. Acetate/Lactate extracellular transport, encoded by Slc16a1.
- acetate [extracellular space] + butyrate (n-c4:0) [cytosol] <-> acetate [cytosol] + butyrate (n-c4:0) [extracellular space]. Acetate/Butyrate extracellular transport, encoded by Slc16a1.
- acetate [extracellular space] + retinoate [cytosol] <-> acetate [cytosol] + retinoate [extracellular space]. Acetate/retinoate extracellular transport, encoded by Slc16a1.
- acetate [extracellular space] + (r)-3-hydroxybutanoate [cytosol] <-> acetate [cytosol] + (r)-3-hydroxybutanoate [extracellular space]. Acetate/3-hydroxybutyrate extracellular transport, encoded by Slc16a1.
- (r)-3-hydroxybutanoate [cytosol] + formate [extracellular space] <-> formate [cytosol] + (r)-3-hydroxybutanoate [extracellular space]. Formate/3-hydroxybutyrate extracellular transport, encoded by Slc16a1.
- (r)-3-hydroxybutanoate [cytosol] + propionate (n-c3:0) [extracellular space] <-> (r)-3-hydroxybutanoate [extracellular space] + propionate (n-c3:0) [cytosol]. Major Facilitator(MFS) TCDB:2.A.1.13.1, encoded by Slc16a1.
- acetoacetate [extracellular space] + (r)-3-hydroxybutanoate [cytosol] <-> acetoacetate [cytosol] + (r)-3-hydroxybutanoate [extracellular space]. 3-hydroxybutyrate/Acetoacetate extracellular transport, encoded by Slc16a1.
- acetoacetate [cytosol] + formate [extracellular space] <-> formate [cytosol] + acetoacetate [extracellular space]. Acetoacetate/formate extracellular transport, encoded by Slc16a1.
- acetoacetate [cytosol] + propionate (n-c3:0) [extracellular space] <-> acetoacetate [extracellular space] + propionate (n-c3:0) [cytosol]. Acetoacetate/Pyruvate extracellular transport, encoded by Slc16a1.
- acetoacetate [cytosol] + (s)-lactate [extracellular space] <-> (s)-lactate [cytosol] + acetoacetate [extracellular space]. Acetoacetate/lactate extracellular transport, encoded by Slc16a1.
- acetoacetate [cytosol] + retinoate [extracellular space] <-> acetoacetate [extracellular space] + retinoate [cytosol]. Acetoacetate/retinoate extracellular transport, encoded by Slc16a1.
- acetoacetate [cytosol] + 2-oxoglutarate [extracellular space] <-> 2-oxoglutarate [cytosol] + acetoacetate [extracellular space]. 2-oxoglutarate/Acetoacetate extracellular transport, encoded by Slc16a1.
- acetoacetate [extracellular space] + butyrate (n-c4:0) [cytosol] <-> acetoacetate [cytosol] + butyrate (n-c4:0) [extracellular space]. Butyrate/Acetoacetate extracellular transport, encoded by Slc16a1.
- H+ [extracellular space] + butyrate (n-c4:0) [extracellular space] <-> H+ [cytosol] + butyrate (n-c4:0) [cytosol]. Butyrate transport via proton symport, reversible, encoded by Slc16a1.
- butyrate (n-c4:0) [extracellular space] <-> butyrate (n-c4:0) [cytosol]. HMR_0155, encoded by Slc27a6 or Fabp3 or Slc27a1 or Cd36 or Slc27a3 or LOC100754451 or Fabp1 or Fabp7 or Fabp5 or Slc27a4 or Fabp6 or Fabp4 or Fabp12 or Fabp9.
- butyrate (n-c4:0) [cytosol] + pyruvate [extracellular space] <-> pyruvate [cytosol] + butyrate (n-c4:0) [extracellular space]. Major Facilitator(MFS) TCDB:2.A.1.13.1, encoded by Slc16a1.
- 2-oxoglutarate [extracellular space] + butyrate (n-c4:0) [cytosol] <-> 2-oxoglutarate [cytosol] + butyrate (n-c4:0) [extracellular space]. 2-oxoglutarate/Butyrate extracellular transport, encoded by Slc16a1.
- formate [cytosol] + 2-oxoglutarate [extracellular space] <-> 2-oxoglutarate [cytosol] + formate [extracellular space]. 2-oxoglutarate/Formate extracellular transport, encoded by Slc16a1.
- 2-oxoglutarate [extracellular space] + propionate (n-c3:0) [cytosol] <-> 2-oxoglutarate [cytosol] + propionate (n-c3:0) [extracellular space]. 2-oxoglutarate/Propionate extracellular transport, encoded by Slc16a1.
- (s)-lactate [cytosol] + 2-oxoglutarate [extracellular space] <-> 2-oxoglutarate [cytosol] + (s)-lactate [extracellular space]. 2-oxoglutarate/Lactate extracellular transport, encoded by Slc16a1.
- 2-oxoglutarate [extracellular space] + retinoate [cytosol] <-> 2-oxoglutarate [cytosol] + retinoate [extracellular space]. 2-oxoglutarate/retinoate extracellular transport, encoded by Slc16a1.
- retinoate [cytosol] + pyruvate [extracellular space] <-> pyruvate [cytosol] + retinoate [extracellular space]. Major Facilitator(MFS) TCDB:2.A.1.13.1, encoded by Slc16a1.
- formate [cytosol] + pyruvate [extracellular space] <-> pyruvate [cytosol] + formate [extracellular space]. Major Facilitator (Mfs) Tcdb:2.A.1.13.1, encoded by Slc16a1.
- formate [extracellular space] + propionate (n-c3:0) [cytosol] <-> formate [cytosol] + propionate (n-c3:0) [extracellular space]. Formate/Propionate extracellular transport, encoded by Slc16a1.
- (s)-lactate [cytosol] + formate [extracellular space] <-> formate [cytosol] + (s)-lactate [extracellular space]. Formate/Lactate extracellular transport, encoded by Slc16a1.
- butyrate (n-c4:0) [cytosol] + formate [extracellular space] <-> formate [cytosol] + butyrate (n-c4:0) [extracellular space]. Formate/Butyrate extracellular transport, encoded by Slc16a1.
- butyrate (n-c4:0) [cytosol] + propionate (n-c3:0) [extracellular space] <-> butyrate (n-c4:0) [extracellular space] + propionate (n-c3:0) [cytosol]. Major Facilitator(MFS) TCDB:2.A.1.13.1, encoded by Slc16a1.
- (s)-lactate [extracellular space] + butyrate (n-c4:0) [cytosol] <-> (s)-lactate [cytosol] + butyrate (n-c4:0) [extracellular space]. Butyrate/Acetoacetate extracellular transport, encoded by Slc16a1.
- butyrate (n-c4:0) [extracellular space] + retinoate [cytosol] <-> butyrate (n-c4:0) [cytosol] + retinoate [extracellular space]. Butyrate/retinoate extracellular transport, encoded by Slc16a1.
- (r)-3-hydroxybutanoate [cytosol] + butyrate (n-c4:0) [extracellular space] <-> (r)-3-hydroxybutanoate [extracellular space] + butyrate (n-c4:0) [cytosol]. Butyrate/3-hydroxybutyrate extracellular transport, encoded by Slc16a1.
- (s)-lactate [extracellular space] + (r)-3-hydroxybutanoate [cytosol] <-> (s)-lactate [cytosol] + (r)-3-hydroxybutanoate [extracellular space]. 3-hydroxybutyrate/lactate extracellular transport, encoded by Slc16a1.
- (r)-3-hydroxybutanoate [cytosol] + retinoate [extracellular space] <-> (r)-3-hydroxybutanoate [extracellular space] + retinoate [cytosol]. 3-hydroxybutyrate/retinoate extracellular transport, encoded by Slc16a1.
- formate [extracellular space] + retinoate [cytosol] <-> formate [cytosol] + retinoate [extracellular space]. Formate/retinoate extracellular transport, encoded by Slc16a1.
- retinoate [cytosol] + propionate (n-c3:0) [extracellular space] <-> propionate (n-c3:0) [cytosol] + retinoate [extracellular space]. Major Facilitator(MFS) TCDB:2.A.1.13.1, encoded by Slc16a1.
- propionate (n-c3:0) [cytosol] + pyruvate [extracellular space] <-> pyruvate [cytosol] + propionate (n-c3:0) [extracellular space]. Major Facilitator(MFS) TCDB:2.A.1.13.1, encoded by Slc16a1.
- (s)-lactate [cytosol] + propionate (n-c3:0) [extracellular space] <-> (s)-lactate [extracellular space] + propionate (n-c3:0) [cytosol]. Major Facilitator(MFS) TCDB:2.A.1.13.1, encoded by Slc16a1.
- H+ [extracellular space] + (s)-lactate [extracellular space] <-> H+ [cytosol] + (s)-lactate [cytosol]. L-lactate reversible transport via proton symport, encoded by Slc16a7 or Slc16a8 or Slc16a1 or Slc16a3 or Bsg.
- (s)-lactate [cytosol] + pyruvate [extracellular space] <-> pyruvate [cytosol] + (s)-lactate [extracellular space]. Major Facilitator(MFS) TCDB:2.A.1.13.1, encoded by Slc16a1.
- (s)-lactate [extracellular space] + retinoate [cytosol] <-> (s)-lactate [cytosol] + retinoate [extracellular space]. Lactate/retinoate extracellular transport, encoded by Slc16a1.
- ubiquinol-10 [cytosol] <-> ubiquinol-10 [extracellular space]. transport of ubiquinol into lymph, no gene assigned.
- prostaglandin a2 [extracellular space] <-> prostaglandin a2 [cytosol]. Organic anion transporter 5 Utilized transport, encoded by LOC100758921.
- oxalate [cytosol] + 2 sulfate [extracellular space] -> 2 sulfate [cytosol] + oxalate [extracellular space]. sulfate transport via oxalate countertransport (2:1), encoded by Slc26a6 or Slc26a1 or Slc26a2.
- atp c10h12n5o13p3 [cytosol] + h2o [cytosol] + sphingosine 1-phosphate [cytosol] -> H+ [cytosol] + phosphate [cytosol] + adp c10h12n5o10p2 [cytosol] + sphingosine 1-phosphate [extracellular space]. Export Mediated by ATP Binding Cassette (ABC) Transporters, encoded by Abcc1 or Abca1.
- sphingosine 1-phosphate [cytosol] <-> sphingosine 1-phosphate [extracellular space]. sphingosine-1-phosphate transport, encoded by Spns1 or Spns2 or Spns3.
- spermidine [extracellular space] <-> spermidine [cytosol]. SPMTDe transport, no gene assigned.
- spermine c10h30n4 [extracellular space] <-> spermine c10h30n4 [cytosol]. absorption for spermine across the basolateral side, encoded by Slc22a1.
- alloxan [cytosol] <-> alloxan [extracellular space]. SameRxns117, no gene assigned.
- triglyceride [extracellular space] <-> triglyceride [cytosol]. triacylglycerol transport, no gene assigned.
- 2 sodium [extracellular space] + thymidine c10h14n2o5 [extracellular space] -> 2 sodium [cytosol] + thymidine c10h14n2o5 [cytosol]. thymidine transport (1:2 Na/Thymd cotransport), encoded by LOC100758335.
- thymidine c10h14n2o5 [extracellular space] <-> thymidine c10h14n2o5 [cytosol]. thymd transport, encoded by Slc29a2 or LOC100754792.
- thymine c5h6n2o2 [extracellular space] <-> thymine c5h6n2o2 [cytosol]. thymine reversible transport via facilated diffusion, encoded by Slc29a2 or LOC100754792.
- l-thyroxine [extracellular space] <-> l-thyroxine [cytosol]. T4 transport via facilitated diffusion, encoded by Slc16a2.
- bicarbonate [cytosol] + l-thyroxine [extracellular space] <-> bicarbonate [extracellular space] + l-thyroxine [cytosol]. T4 transport via bicarbonate countertransport, encoded by LOC100771487 or LOC100771780 or Slco1b3 or Slco1c1 or Slco2b1 or Slco4a1.
- bicarbonate [cytosol] + cholic acid 3-sulfate [extracellular space] <-> bicarbonate [extracellular space] + cholic acid 3-sulfate [cytosol]. Cholic acid 3-sulfate transport via bicarbonate countertransport, encoded by Slco1b3.
- atp c10h12n5o13p3 [cytosol] + h2o [cytosol] + cholic acid 3-sulfate [cytosol] -> H+ [cytosol] + phosphate [cytosol] + adp c10h12n5o10p2 [cytosol] + cholic acid 3-sulfate [extracellular space]. Cholic acid 3-sulfate ABC bile acid transporter, encoded by Abcc3 or Abcc4 or Abcc2 or Abcg2.
- bicarbonate [cytosol] + deoxycholic acid 3-sulfate [extracellular space] <-> bicarbonate [extracellular space] + deoxycholic acid 3-sulfate [cytosol]. Deoxycholic acid 3-sulfate transport via bicarbonate countertransport, encoded by Slco1b3.
- atp c10h12n5o13p3 [cytosol] + h2o [cytosol] + deoxycholic acid 3-sulfate [cytosol] -> H+ [cytosol] + phosphate [cytosol] + adp c10h12n5o10p2 [cytosol] + deoxycholic acid 3-sulfate [extracellular space]. Deoxycholic acid 3-sulfate ABC bile acid transporter, encoded by Abcc3 or Abcc4 or Abcc2 or Abcg2.
- bicarbonate [cytosol] + 17beta-estradiol 3-glucosiduronic acid [extracellular space] <-> bicarbonate [extracellular space] + 17beta-estradiol 3-glucosiduronic acid [cytosol]. estradiol glucuronide transport via bicarbonate countertransport, encoded by Slco1b3 or Slco4a1 or Slco1c1.
- atp c10h12n5o13p3 [cytosol] + h2o [cytosol] + 17beta-estradiol 3-glucosiduronic acid [cytosol] -> H+ [cytosol] + phosphate [cytosol] + adp c10h12n5o10p2 [cytosol] + 17beta-estradiol 3-glucosiduronic acid [extracellular space]. 17-beta-D-glucuronide transport (ATP-dependent), encoded by Abcc4 or Abcc1 or Abcc2 or Abcc3.
- bicarbonate [cytosol] + estrone 3-sulfate [extracellular space] <-> bicarbonate [extracellular space] + estrone 3-sulfate [cytosol]. estrone 3-sulfate transport via bicarbonate countertransport, encoded by LOC100771487 or Slco1b3 or LOC100771780 or Slco4c1 or Slco2b1 or Slco1c1 or Slco3a1 or Slco4a1.
- atp c10h12n5o13p3 [cytosol] + h2o [cytosol] + estrone 3-sulfate [cytosol] -> H+ [cytosol] + phosphate [cytosol] + adp c10h12n5o10p2 [cytosol] + estrone 3-sulfate [extracellular space]. Estrone sulfate compound transport, encoded by LOC100773221.
- bicarbonate [cytosol] + glycocholic acid 3-sulfate [extracellular space] <-> bicarbonate [extracellular space] + glycocholic acid 3-sulfate [cytosol]. Glycocholic acid 3-sulfate transport via bicarbonate countertransport, encoded by Slco1b3.
- atp c10h12n5o13p3 [cytosol] + h2o [cytosol] + glycocholic acid 3-sulfate [cytosol] -> H+ [cytosol] + phosphate [cytosol] + adp c10h12n5o10p2 [cytosol] + glycocholic acid 3-sulfate [extracellular space]. Glycocholic acid 3-sulfate ABC bile acid transporter, encoded by Abcc3 or Abcc4 or Abcc2 or Abcg2.
- bicarbonate [cytosol] + glycochenodeoxycholic acid 3-sulfate [extracellular space] <-> bicarbonate [extracellular space] + glycochenodeoxycholic acid 3-sulfate [cytosol]. Glycochenodeoxycholic acid 3-sulfate via bicarbonate countertransport, encoded by Slco1b3.
- atp c10h12n5o13p3 [cytosol] + h2o [cytosol] + glycochenodeoxycholic acid 3-sulfate [cytosol] -> H+ [cytosol] + phosphate [cytosol] + adp c10h12n5o10p2 [cytosol] + glycochenodeoxycholic acid 3-sulfate [extracellular space]. Glycochenodeoxycholic acid 3-sulfate ABC bile acid transporter, encoded by Abcc3 or Abcc4 or Abcc2 or Abcg2.
- bicarbonate [cytosol] + glycodeoxycholic acid 3-sulfate [extracellular space] <-> bicarbonate [extracellular space] + glycodeoxycholic acid 3-sulfate [cytosol]. Glycodeoxycholic acid 3-sulfate via bicarbonate countertransport, encoded by Slco1b3.